One subsystem of AGORA2 Salmonella enterica subsp enterica serovar Javiana str GA MM04042433, a genome-scale metabolic model of Salmonella enterica subsp enterica serovar Javiana str GA MM04042433, version 2.01: 7 reactions and 9 genes.

1. alpha-L-fucoside fucohydrolase
   alpha-L-Fucoside + H2O ⇌ L-fucose + alcohol  (cytosol)
   Genes: WP_001527504.1

2. CMP-N-acetylneuraminate:alpha-N-acetylneuraminyl-2,3-beta-D-galactoside alpha-2,8-N-acetylneuraminyltransferase
   CMP-N-acetyl-beta-neuraminate(2-) + alpha-N-acetylneuraminosyl-(2->3)-beta-D-galactosyl-(1->4)-beta-D-glucosylceramide(1-) ⇌ CMP + GD3 + H+  (cytosol)
   Genes: WP_000348074.1 or SEEJ0720_RS45425

3. CMP-N-acetylneuraminate:alpha-N-acetylneuraminyl-2,3-beta-D-galactoside alpha-2,8-N-acetylneuraminyltransferase
   alpha-N-Acetylneuraminyl-2,3-beta-D-galactosyl-R + CMP-N-acetyl-beta-neuraminate(2-) ⇌ alpha-N-Acetylneuraminyl-2,8-alpha-N-acetylneuraminyl-2,3-beta-D- galactosyl-R + CMP + H+  (cytosol)
   Genes: WP_000348074.1 or SEEJ0720_RS45425

4. Acylneuraminyl hydrolase
   N-acetylneuraminate + GT1b ⇌ GQ1 + H2O  (cytosol)
   Genes: WP_023226448.1 or SEEJ0720_RS42255 or WP_000871554.1

5. Acylneuraminyl hydrolase
   N-acetylneuraminate + D-galactosyl-N-acylsphingosine + H+ ⇌ N-Acetylneuraminyl-Galactosylceramide + H2O  (cytosol)
   Genes: WP_000871554.1 or SEEJ0720_RS42255 or WP_023226448.1

6. Dolichyl-beta-D-mannosyl-phosphate dolichylphosphohydrolase
   Dolichyl phosphate D-mannose, human liver homolog + 10 H2O ⇌ dolichyl phosphate(2-) + 10 H+ + 10 D-Mannose  (cytosol)
   Genes: WP_000595626.1

7. UDP-alpha-D-galactose:D-galactosyl-(1->4)-beta-D-glucosyl-R 3-beta-galactosyltransferase
   D-Galactosyl-1,4-beta-D-glucosyl-R + UDP-D-galactose(2-) ⇌ D-Galactosyl-1,3-beta-D-galactosyl-1,4-beta-D-glucosyl-R + H+ + UDP  (cytosol)
   Genes: WP_001527566.1 or SEEJ0720_RS26015

Subsystem: N-glycan degradation